One subsystem of iCHO3K_cho_prod_generic_unblocked (LewisLabUCSD/iCHO3K), a genome-scale metabolic model of an organism or community that the file does not name: 5 reactions.
The model file names no subsystems; reactions are grouped by the subsystem or pathway that their identifiers have in BiGG, VMH, KEGG or MetaCyc, so a group may be only a fragment of its pathway.

1. Metabolism (Formation/Degradation) of PheLeu
   h2o + phenylalanyl-leucine <-> l-leucine + l-phenylalanine  (cytosol)

2. Metabolism (Formation/Degradation) of ValArgGly
   2 h2o + valyl-arginyl-glycine <-> l-argininium(1+) + glycine + l-valine  (cytosol)

3. Metabolism (Formation/Degradation) of ValLystyr
   2 h2o + valyl-lysyl-tyrosine <-> l-lysinium(1+) + l-tyrosine + l-valine  (cytosol)

4. Metabolism (Formation/Degradation) of ValTrpVal
   2 h2o + valyl-tryptophanyl-valine <-> l-tryptophan + 2 l-valine  (cytosol)

5. Metabolism (Formation/Degradation) of ValVal
   h2o + valyl-valine <-> 2 l-valine  (cytosol)

Subsystem: Peptide metabolism